Pathway: Pyrimidine metabolism - Acinetobacter sp. TTH0-4
KEGG pathway att00240
Organism: Acinetobacter sp. TTH0-4 (Prokaryotes > Bacteria > other Gammaproteobacteria > Acinetobacter)
Derived from the reference map by orthology, which does not show that the pathway is active here.
Only part of this genome's gene assignments is listed here.
Class: Metabolism > Nucleotide metabolism

## Pyrimidine deoxyribonucleotide biosynthesis, UDP => dTTP (module M00938, complete in this genome)
(1) UDP => dUDP. dUDP + Thioredoxin disulfide + H2O <=> Thioredoxin + UDP (R02018, EC 1.17.4.1). Catalysed by ribonucleoside-diphosphate reductase alpha chain: AMQ28_04590; ribonucleoside-diphosphate reductase beta chain: AMQ28_04595.
(2) dUDP <=> dUTP. ATP + dUDP <=> ADP + dUTP (R02331, EC 2.7.4.6). Catalysed by nucleoside-diphosphate kinase: AMQ28_05780.
(3) dUTP => dUMP. dUTP + H2O <=> dUMP + Diphosphate (R02100, EC 3.6.1.23). Catalysed by dUTP diphosphatase: AMQ28_11520.
(4) dUMP => dTMP. dUMP + 5,10-Methylenetetrahydrofolate <=> Dihydrofolate + dTMP (R02101, EC 2.1.1.45). Catalysed by thymidylate synthase: AMQ28_05880.
(5) dTMP => dTDP. ATP + dTMP <=> ADP + dTDP (R02094, EC 2.7.4.9). Catalysed by dTMP kinase: AMQ28_02975.
(6) dTDP <=> dTTP. ATP + dTDP <=> ADP + dTTP (R02093, EC 2.7.4.6). Catalysed by nucleoside-diphosphate kinase: AMQ28_05780.

## Pyrimidine ribonucleotide biosynthesis, UMP => UDP/UTP,CDP/CTP (module M00052, complete in this genome)
(1) UMP <=> UDP. ATP + UMP <=> ADP + UDP (R00158, EC 2.7.4.22). Catalysed by uridylate kinase: AMQ28_13820.
(2) UDP <=> UTP. ATP + UDP <=> ADP + UTP (R00156, EC 2.7.4.6). Catalysed by nucleoside-diphosphate kinase: AMQ28_05780.
(3) UTP => CTP. ATP + UTP + Ammonia <=> ADP + Orthophosphate + CTP (R00571, EC 6.3.4.2). Catalysed by CTP synthase: pyrG (AMQ28_14240). Alternatively: ATP + UTP + L-Glutamine + H2O <=> ADP + Orthophosphate + CTP + L-Glutamate (R00573, EC 6.3.4.2). Catalysed by CTP synthase: pyrG.
(4) CTP <=> CDP. ATP + CDP <=> ADP + CTP (R00570, EC 2.7.4.6). Catalysed by nucleoside-diphosphate kinase: AMQ28_05780.

## Deoxyribonucleotide biosynthesis, ADP/GDP/CDP/UDP => dATP/dGTP/dCTP/dUTP (module M00053, complete in this genome)
(1) ADP => dADP. dADP + Thioredoxin disulfide + H2O <=> Thioredoxin + ADP (R02017, EC 1.17.4.1). Catalysed by ribonucleoside-diphosphate reductase alpha chain: AMQ28_04590; ribonucleoside-diphosphate reductase beta chain: AMQ28_04595.
(2) dADP => dATP. ATP + dADP <=> ADP + dATP (R01137, EC 2.7.4.6). Catalysed by nucleoside-diphosphate kinase: AMQ28_05780.
(3) New starting compound: GDP => dGDP. dGDP + Thioredoxin disulfide + H2O <=> GDP + Thioredoxin (R02019, EC 1.17.4.1). Catalysed by ribonucleoside-diphosphate reductase alpha chain: AMQ28_04590; ribonucleoside-diphosphate reductase beta chain: AMQ28_04595.
(4) dGDP => dGTP. ATP + dGDP <=> ADP + dGTP (R01857, EC 2.7.4.6). Catalysed by nucleoside-diphosphate kinase: AMQ28_05780.
(5) New starting compound: CDP => dCDP. dCDP + Thioredoxin disulfide + H2O <=> Thioredoxin + CDP (R02024, EC 1.17.4.1). Catalysed by ribonucleoside-diphosphate reductase alpha chain: AMQ28_04590; ribonucleoside-diphosphate reductase beta chain: AMQ28_04595.
(6) dCDP <=> dCTP. ATP + dCDP <=> ADP + dCTP (R02326, EC 2.7.4.6). Catalysed by nucleoside-diphosphate kinase: AMQ28_05780.
(7) New starting compound: UDP => dUDP. Reaction R02018 (AMQ28_04590, AMQ28_04595), as in step 1 of module M00938.
(8) dUDP <=> dUTP. Reaction R02331 (AMQ28_05780), as in step 2 of module M00938.

## De novo pyrimidine biosynthesis, glutamine (+ PRPP) => UMP (module M00051, partly present)
(1) L-Glutamine => Carbamoyl phosphate. 2 ATP + L-Glutamine + HCO3- + H2O <=> 2 ADP + Orthophosphate + L-Glutamate + Carbamoyl phosphate (R00575, EC 6.3.5.5). Catalysed by carbamoyl-phosphate synthase large subunit: carB (AMQ28_03745); carbamoyl-phosphate synthase small subunit: AMQ28_03740.
(2) Carbamoyl phosphate => N-Carbamoyl-L-aspartate. Carbamoyl phosphate + L-Aspartate <=> Orthophosphate + N-Carbamoyl-L-aspartate (R01397, EC 2.1.3.2). Catalysed by aspartate carbamoyltransferase catalytic subunit: AMQ28_02330.
(3) N-Carbamoyl-L-aspartate <=> (S)-Dihydroorotate. (S)-Dihydroorotate + H2O <=> N-Carbamoyl-L-aspartate (R01993, EC 3.5.2.3). Catalysed by dihydroorotase: AMQ28_02325, AMQ28_12640.
(4) (S)-Dihydroorotate <=> Orotate. (S)-Dihydroorotate + Quinone <=> Orotate + Hydroquinone (R01868, EC 1.3.5.2). Catalysed by dihydroorotate dehydrogenase: AMQ28_02220.
(5) Orotate + 5-Phospho-alpha-D-ribose 1-diphosphate <=> Orotidine 5'-phosphate. Orotidine 5'-phosphate + Diphosphate <=> Orotate + 5-Phospho-alpha-D-ribose 1-diphosphate (R01870, EC 2.4.2.10). Catalysed by orotate phosphoribosyltransferase: pyrE (AMQ28_08580).
(6) Orotidine 5'-phosphate => UMP. Orotidine 5'-phosphate <=> UMP + CO2 (R00965, EC 4.1.1.23). Catalysed by orotidine-5'-phosphate decarboxylase: AMQ28_01630.

## Further reactions
* Uracil => UMP. UMP + Diphosphate <=> Uracil + 5-Phospho-alpha-D-ribose 1-diphosphate (R00966, EC 2.4.2.9). Catalysed by uracil phosphoribosyltransferase: upp (AMQ28_04500).
* UMP => Uridine. UMP + H2O <=> Uridine + Orthophosphate (R00963, EC 3.1.3.5). Catalysed by 5'/3'-nucleotidase: AMQ28_02715.
* Uridine <=> Uracil. Uridine + Orthophosphate <=> Uracil + alpha-D-Ribose 1-phosphate (R01876, EC 2.4.2.2). Catalysed by purine/pyrimidine-nucleoside phosphorylase: AMQ28_06650.
* dUMP => dUDP. ATP + dUMP <=> ADP + dUDP (R02098, EC 2.7.4.9). Catalysed by dTMP kinase: AMQ28_02975.
* dUMP => Deoxyuridine. dUMP + H2O <=> Deoxyuridine + Orthophosphate (R02102, EC 3.1.3.5). Catalysed by 5'/3'-nucleotidase: AMQ28_02715.
* dTMP => Thymidine. dTMP + H2O <=> Thymidine + Orthophosphate (R01569, EC 3.1.3.5). Catalysed by 5'/3'-nucleotidase: AMQ28_02715.
* Thymidine <=> Thymine + 2-Deoxy-D-ribose 1-phosphate. Thymidine + Orthophosphate <=> Thymine + 2-Deoxy-D-ribose 1-phosphate (R01570, EC 2.4.2.2). Catalysed by purine/pyrimidine-nucleoside phosphorylase: AMQ28_06650.
* dTTP => dTMP. dTTP + H2O <=> dTMP + Diphosphate (R11323, EC 3.6.1.9). Catalysed by nucleoside triphosphate diphosphatase: AMQ28_05730.
* UTP => UMP. UTP + H2O <=> UMP + Diphosphate (R00662, EC 3.6.1.9). Catalysed by nucleoside triphosphate diphosphatase: AMQ28_05730.
* CTP => CMP. CTP + H2O <=> CMP + Diphosphate (R00515, EC 3.6.1.9). Catalysed by nucleoside triphosphate diphosphatase: AMQ28_05730.
* Cytosine <=> Cytidine. Cytidine + Orthophosphate <=> Cytosine + alpha-D-Ribose 1-phosphate (R02296, EC 2.4.2.2). Catalysed by purine/pyrimidine-nucleoside phosphorylase: AMQ28_06650.
* CMP => Cytidine. CMP + H2O <=> Cytidine + Orthophosphate (R00511, EC 3.1.3.5). Catalysed by 5'/3'-nucleotidase: AMQ28_02715.
* CMP <=> CDP. ATP + CMP <=> ADP + CDP (R00512, EC 2.7.4.25). Catalysed by CMP/dCMP kinase: AMQ28_01650.
* dCMP => Deoxycytidine. dCMP + H2O <=> Deoxycytidine + Orthophosphate (R01664, EC 3.1.3.5). Catalysed by 5'/3'-nucleotidase: AMQ28_02715.
* dCMP <=> dCDP. ATP + dCMP <=> ADP + dCDP (R01665, EC 2.7.4.25). Catalysed by CMP/dCMP kinase: AMQ28_01650.
* 2'-Deoxy-5-hydroxymethylcytidine-5'-diphosphate => 2'-Deoxy-5-hydroxymethylcytidine-5'-triphosphate. 2'-Deoxy-5-hydroxymethylcytidine-5'-diphosphate + ATP <=> 2'-Deoxy-5-hydroxymethylcytidine-5'-triphosphate + ADP (R00139, EC 2.7.4.6). Catalysed by nucleoside-diphosphate kinase: AMQ28_05780.
* dCTP => dUTP. dCTP + H2O <=> dUTP + Ammonia (R02325, EC 3.5.4.13). Catalysed by dCTP deaminase: dcd (AMQ28_04215).
* 3'-UMP => Uridine. 3'-UMP + H2O <=> Uridine + Orthophosphate (R01877, EC 3.1.3.6). Catalysed by 5'/3'-nucleotidase: AMQ28_02715.
* 3'-CMP => Cytidine. 3'-CMP + H2O <=> Cytidine + Orthophosphate (R02370, EC 3.1.3.6). Catalysed by 5'/3'-nucleotidase: AMQ28_02715.

## Modules complete in this genome
* Pyrimidine ribonucleotide biosynthesis, UMP => UDP/UTP,CDP/CTP (M00052)
* Deoxyribonucleotide biosynthesis, ADP/GDP/CDP/UDP => dATP/dGTP/dCTP/dUTP (M00053)
* Pyrimidine deoxyribonucleotide biosynthesis, UDP => dTTP (M00938)
